One subsystem of all_models_refined (auz107/DS_Lab), a genome-scale metabolic model of Escherichia coli: 134 reactions and 53 genes.

1. 3-oxoacyl-[acyl-carrier-protein] reductase (n-C4:0), EC 1.1.1.100
   Acetoacetyl-ACP + H+ + NADPH <=> (3R)-3-Hydroxyacyl-[acyl-carrier protein] + NADP+  (cytosol)
   Genes: fabG [b1093]

2. 3-hydroxyacyl-[acyl-carrier-protein] dehydratase (n-C4:0), EC 4.2.1.58
   (3R)-3-Hydroxyacyl-[acyl-carrier protein] => But-2-enoyl-[acyl-carrier protein] + H2O  (cytosol)
   Genes: fabA [b0954] or fabZ [b0180]

3. enoyl-[acyl-carrier-protein] reductase (NADH) (n-C4:0), EC 2.3.1.-
   But-2-enoyl-[acyl-carrier protein] + H+ + NADH => Butyryl-ACP (n-C4:0ACP) + NAD+  (cytosol)
   Genes: fabI [b1288]

4. 3-oxoacyl-[acyl-carrier-protein] synthase (n-C6:0), EC 2.3.1.86
   Butyryl-ACP (n-C4:0ACP) + H+ + Malonyl-[acyl-carrier protein] => 3-Oxohexanoyl-[acyl-carrier protein] + acyl carrier protein + CO2  (cytosol)
   Genes: fabF [b1095] or fabB [b2323]

5. 3-oxoacyl-[acyl-carrier-protein] reductase (n-C6:0), EC 1.1.1.100, 2.3.1.-, 2.3.1.85
   3-Oxohexanoyl-[acyl-carrier protein] + H+ + NADPH <=> (R)-3-Hydroxyhexanoyl-[acyl-carrier protein] + NADP+  (cytosol)
   Genes: fabG [b1093]

6. 3-hydroxyacyl-[acyl-carrier-protein] dehydratase (n-C6:0), EC 2.3.1.-, 2.3.1.85, 2.3.1.86
   (R)-3-Hydroxyhexanoyl-[acyl-carrier protein] => H2O + trans-Hex-2-enoyl-[acyl-carrier protein]  (cytosol)
   Genes: fabA [b0954] or fabZ [b0180]

7. enoyl-[acyl-carrier-protein] reductase (NADH) (n-C6:0), EC 2.3.1.-
   H+ + NADH + trans-Hex-2-enoyl-[acyl-carrier protein] => Hexanoyl-ACP (n-C6:0ACP) + NAD+  (cytosol)
   Genes: fabI [b1288]

8. 3-oxoacyl-[acyl-carrier-protein] synthase (n-C8:0), EC 2.3.1.86
   H+ + Hexanoyl-ACP (n-C6:0ACP) + Malonyl-[acyl-carrier protein] => 3-Oxooctanoyl-[acyl-carrier protein] + acyl carrier protein + CO2  (cytosol)
   Genes: fabB [b2323] or fabF [b1095]

9. 3-oxoacyl-[acyl-carrier-protein] reductase (n-C8:0), EC 1.1.1.100, 2.3.1.-, 2.3.1.85
   3-Oxooctanoyl-[acyl-carrier protein] + H+ + NADPH <=> (R)-3-Hydroxyoctanoyl-[acyl-carrier protein] + NADP+  (cytosol)
   Genes: fabG [b1093]

10. 3-hydroxyacyl-[acyl-carrier-protein] dehydratase (n-C8:0), EC 2.3.1.-, 2.3.1.85, 2.3.1.86
   (R)-3-Hydroxyoctanoyl-[acyl-carrier protein] => H2O + trans-Oct-2-enoyl-[acyl-carrier protein]  (cytosol)
   Genes: fabA [b0954] or fabZ [b0180]

11. enoyl-[acyl-carrier-protein] reductase (NADH) (n-C8:0), EC 2.3.1.-
   H+ + NADH + trans-Oct-2-enoyl-[acyl-carrier protein] => NAD+ + Octanoyl-ACP (n-C8:0ACP)  (cytosol)
   Genes: fabI [b1288]

12. 3-oxoacyl-[acyl-carrier-protein] synthase (n-C10:0), EC 2.3.1.86
   H+ + Malonyl-[acyl-carrier protein] + Octanoyl-ACP (n-C8:0ACP) => 3-Oxodecanoyl-[acyl-carrier protein] + acyl carrier protein + CO2  (cytosol)
   Genes: fabB [b2323] or fabF [b1095]

13. 3-oxoacyl-[acyl-carrier-protein] reductase (n-C10:0), EC 1.1.1.100, 2.3.1.-, 2.3.1.85
   3-Oxodecanoyl-[acyl-carrier protein] + H+ + NADPH <=> (R)-3-Hydroxydecanoyl-[acyl-carrier protein] + NADP+  (cytosol)
   Genes: fabG [b1093]

14. 3-hydroxyacyl-[acyl-carrier-protein] dehydratase (n-C10:0), EC 2.3.1.-, 2.3.1.85, 2.3.1.86
   (R)-3-Hydroxydecanoyl-[acyl-carrier protein] => H2O + trans-Dec-2-enoyl-[acyl-carrier protein]  (cytosol)
   Genes: fabA [b0954] or fabZ [b0180]

15. enoyl-[acyl-carrier-protein] reductase (NADH) (n-C10:0), EC 2.3.1.-
   H+ + NADH + trans-Dec-2-enoyl-[acyl-carrier protein] => Decanoyl-ACP (n-C10:0ACP) + NAD+  (cytosol)
   Genes: fabI [b1288]

16. 3-oxoacyl-[acyl-carrier-protein] synthase (n-C12:0), EC 2.3.1.86
   Decanoyl-ACP (n-C10:0ACP) + H+ + Malonyl-[acyl-carrier protein] => 3-Oxododecanoyl-[acyl-carrier protein] + acyl carrier protein + CO2  (cytosol)
   Genes: fabF [b1095] or fabB [b2323]

17. 3-oxoacyl-[acyl-carrier-protein] reductase (n-C12:0), EC 1.1.1.100, 2.3.1.-, 2.3.1.85
   3-Oxododecanoyl-[acyl-carrier protein] + H+ + NADPH <=> (R)-3-Hydroxydodecanoyl-[acyl-carrier protein] + NADP+  (cytosol)
   Genes: fabG [b1093]

18. 3-hydroxyacyl-[acyl-carrier-protein] dehydratase (n-C12:0), EC 2.3.1.-, 2.3.1.85, 2.3.1.86
   (R)-3-Hydroxydodecanoyl-[acyl-carrier protein] => H2O + trans-Dodec-2-enoyl-[acyl-carrier protein]  (cytosol)
   Genes: fabZ [b0180] or fabA [b0954]

19. enoyl-[acyl-carrier-protein] reductase (NADH) (n-C12:0), EC 2.3.1.-
   H+ + NADH + trans-Dodec-2-enoyl-[acyl-carrier protein] => Dodecanoyl-ACP (n-C12:0ACP) + NAD+  (cytosol)
   Genes: fabI [b1288]

20. 3-oxoacyl-[acyl-carrier-protein] synthase (n-C14:0), EC 2.3.1.86
   Dodecanoyl-ACP (n-C12:0ACP) + H+ + Malonyl-[acyl-carrier protein] => 3-Oxotetradecanoyl-[acyl-carrier protein] + acyl carrier protein + CO2  (cytosol)
   Genes: fabB [b2323] or fabF [b1095]

21. 3-oxoacyl-[acyl-carrier-protein] reductase (n-C14:0), EC 1.1.1.100, 2.3.1.-, 2.3.1.85
   3-Oxotetradecanoyl-[acyl-carrier protein] + H+ + NADPH <=> (R)-3-Hydroxytetradecanoyl-[acyl-carrier protein] + NADP+  (cytosol)
   Genes: fabG [b1093]

22. 3-hydroxyacyl-[acyl-carrier-protein] dehydratase (n-C14:0), EC 2.3.1.-, 2.3.1.85, 2.3.1.86
   (R)-3-Hydroxytetradecanoyl-[acyl-carrier protein] => H2O + trans-Tetradec-2-enoyl-[acyl-carrier protein]  (cytosol)
   Genes: fabA [b0954] or fabZ [b0180]

23. enoyl-[acyl-carrier-protein] reductase (NADH) (n-C14:0), EC 2.3.1.-
   H+ + NADH + trans-Tetradec-2-enoyl-[acyl-carrier protein] => Myristoyl-ACP (n-C14:0ACP) + NAD+  (cytosol)
   Genes: fabI [b1288]

24. 3-oxoacyl-[acyl-carrier-protein] synthase (n-C16:0), EC 2.3.1.86
   H+ + Malonyl-[acyl-carrier protein] + Myristoyl-ACP (n-C14:0ACP) => 3-Oxohexadecanoyl-[acyl-carrier protein] + acyl carrier protein + CO2  (cytosol)
   Genes: fabB [b2323] or fabF [b1095]

25. 3-oxoacyl-[acyl-carrier-protein] reductase (n-C16:0), EC 1.1.1.100, 2.3.1.-, 2.3.1.85
   3-Oxohexadecanoyl-[acyl-carrier protein] + H+ + NADPH <=> R-3-hydroxypalmitoyl-[acyl-carrier protein] + NADP+  (cytosol)
   Genes: fabG [b1093]

26. 3-hydroxyacyl-[acyl-carrier-protein] dehydratase (n-C16:0), EC 2.3.1.-, 2.3.1.85, 2.3.1.86
   R-3-hydroxypalmitoyl-[acyl-carrier protein] => H2O + trans-Hexadec-2-enoyl-[acyl-carrier protein]  (cytosol)
   Genes: fabA [b0954] or fabZ [b0180]

27. enoyl-[acyl-carrier-protein] reductase (NADH) (n-C16:0), EC 1.3.1.9
   H+ + NADH + trans-Hexadec-2-enoyl-[acyl-carrier protein] => NAD+ + Palmitoyl-ACP (n-C16:0ACP)  (cytosol)
   Genes: fabI [b1288]

28. 3-oxoacyl-[acyl-carrier-protein] synthase (n-C18:0), EC 2.3.1.41
   H+ + Malonyl-[acyl-carrier protein] + Palmitoyl-ACP (n-C16:0ACP) => 3-Oxooctadecanoyl-[acyl-carrier protein] + acyl carrier protein + CO2  (cytosol)
   Genes: fabF [b1095] or fabB [b2323]

29. 3-oxoacyl-[acyl-carrier-protein] reductase (n-C18:0), EC 1.1.1.100
   3-Oxooctadecanoyl-[acyl-carrier protein] + H+ + NADPH <=> (R)-3-Hydroxyoctadecanoyl-[acyl-carrier protein] + NADP+  (cytosol)
   Genes: fabG [b1093]

30. 3-hydroxyacyl-[acyl-carrier-protein] dehydratase (n-C18:0), EC 2.3.1.-, 4.2.1.-, 4.2.1.61
   (R)-3-Hydroxyoctadecanoyl-[acyl-carrier protein] => H2O + trans-octadec-2-enoyl-[acyl-carrier protein]  (cytosol)
   Genes: fabA [b0954] or fabZ [b0180]

31. enoyl-[acyl-carrier-protein] reductase (NADH) (n-C18:0), EC 1.3.1.9
   H+ + NADH + trans-octadec-2-enoyl-[acyl-carrier protein] => NAD+ + Octadecanoyl-ACP (n-C18:0ACP)  (cytosol)
   Genes: fabI [b1288]

32. enoyl-[acyl-carrier-protein] reductase (NADPH) (n-C18:0), EC 1.3.1.10
   H+ + NADPH + trans-octadec-2-enoyl-[acyl-carrier protein] => NADP+ + Octadecanoyl-ACP (n-C18:0ACP)  (cytosol)
   Genes: fabI [b1288]

33. acyl-[acyl-carrier-protein] synthetase (n-C14:0), EC 6.2.1.20
   acyl carrier protein + ATP + tetradecanoate (n-C14:0) => AMP + Myristoyl-ACP (n-C14:0ACP) + Diphosphate  (cytosol)
   Genes: aas [b2836] and acpP [b1094]

34. fatty-acyl-ACP hydrolase, EC 3.1.2.14
   H2O + Myristoyl-ACP (n-C14:0ACP) => acyl carrier protein + H+ + tetradecanoate (n-C14:0)  (cytosol)
   Genes: acpH [b0404]

35. acyl-[acyl-carrier-protein] synthetase  (n-C14:1), EC 6.2.1.20
   acyl carrier protein + ATP + tetradecenoate (n-C14:1) => AMP + Diphosphate + cis-tetradec-7-enoyl-[acyl-carrier protein] (n-C14:1)  (cytosol)
   Genes: aas [b2836] and acpP [b1094]

36. 3-oxoacyl-[acyl-carrier-protein] synthase (n-C16:1), EC 2.3.1.41
   H+ + Malonyl-[acyl-carrier protein] + cis-tetradec-7-enoyl-[acyl-carrier protein] (n-C14:1) => 3-oxo-cis-palm-9-eoyl-[acyl-carrier protein] + acyl carrier protein + CO2  (cytosol)
   Genes: fabB [b2323]

37. 3-oxoacyl-[acyl-carrier-protein] reductase (n-C16:1), EC 1.1.1.100
   3-oxo-cis-palm-9-eoyl-[acyl-carrier protein] + H+ + NADPH => (R)-3-hydroxy-cis-palm-9-eoyl-[acyl-carrier protein] + NADP+  (cytosol)
   Genes: fabG [b1093]

38. 3-hydroxyacyl-[acyl-carrier-protein] dehydratase (n-C16:1), EC 4.2.1.61
   (R)-3-hydroxy-cis-palm-9-eoyl-[acyl-carrier protein] => H2O + trans-3-cis-9-palmitoleoyl-[acyl-carrier protein]  (cytosol)
   Genes: fabZ [b0180] or fabA [b0954]

39. enoyl-[acyl-carrier-protein] reductase (NADH) (n-C16:1), EC 1.3.1.9
   H+ + NADH + trans-3-cis-9-palmitoleoyl-[acyl-carrier protein] => cis-hexadec-9-enoyl-[acyl-carrier protein] (n-C16:1) + NAD+  (cytosol)
   Genes: fabI [b1288]

40. 3-oxoacyl-[acyl-carrier-protein] synthase (n-C18:1), EC 2.3.1.179
   H+ + cis-hexadec-9-enoyl-[acyl-carrier protein] (n-C16:1) + Malonyl-[acyl-carrier protein] => 3-oxo-cis-vacc-11-enoyl-[acyl-carrier protein] + acyl carrier protein + CO2  (cytosol)
   Genes: fabF [b1095]

41. 3-oxoacyl-[acyl-carrier-protein] reductase (n-C18:1), EC 1.1.1.100
   3-oxo-cis-vacc-11-enoyl-[acyl-carrier protein] + H+ + NADPH => (R)-3-hydroxy-cis-vacc-11-enoyl-[acyl-carrier protein] + NADP+  (cytosol)
   Genes: fabG [b1093]

42. 3-hydroxyacyl-[acyl-carrier-protein] dehydratase (n-C18:1), EC 4.2.1.61
   (R)-3-hydroxy-cis-vacc-11-enoyl-[acyl-carrier protein] => H2O + trans-3-cis-11-vacceoyl-[acyl-carrier protein]  (cytosol)
   Genes: fabA [b0954] or fabZ [b0180]

43. enoyl-[acyl-carrier-protein] reductase (NADH) (n-C18:1), EC 1.3.1.9
   H+ + NADH + trans-3-cis-11-vacceoyl-[acyl-carrier protein] => NAD+ + cis-octadec-11-enoyl-[acyl-carrier protein] (n-C18:1)  (cytosol)
   Genes: fabI [b1288]

44. enoyl-[acyl-carrier-protein] reductase (NADPH) (n-C18:1), EC 1.3.1.10
   H+ + NADPH + trans-3-cis-11-vacceoyl-[acyl-carrier protein] => NADP+ + cis-octadec-11-enoyl-[acyl-carrier protein] (n-C18:1)  (cytosol)
   Genes: fabI [b1288]

45. acyl-[acyl-carrier-protein] synthetase  (n-C16:0), EC 6.2.1.20
   acyl carrier protein + ATP + Hexadecanoate (n-C16:0) => AMP + Palmitoyl-ACP (n-C16:0ACP) + Diphosphate  (cytosol)
   Genes: aas [b2836] and acpP [b1094]

46. fatty-acyl-ACP hydrolase, EC 3.1.2.14
   H2O + Palmitoyl-ACP (n-C16:0ACP) => acyl carrier protein + H+ + Hexadecanoate (n-C16:0)  (cytosol)
   Genes: acpH [b0404]

47. acyl-[acyl-carrier-protein] synthetase  (n-C16:1)
   acyl carrier protein + ATP + Hexadecenoate (n-C16:1) => AMP + cis-hexadec-9-enoyl-[acyl-carrier protein] (n-C16:1) + Diphosphate  (cytosol)
   Genes: aas [b2836] and acpP [b1094]

48. fatty-acyl-ACP hydrolase, EC 3.1.2.14
   H2O + cis-hexadec-9-enoyl-[acyl-carrier protein] (n-C16:1) => acyl carrier protein + H+ + Hexadecenoate (n-C16:1)  (cytosol)
   Genes: acpH [b0404]

49. acyl-[acyl-carrier-protein] synthetase  (n-C18:1)
   acyl carrier protein + ATP + octadecenoate (n-C18:1) => AMP + cis-octadec-11-enoyl-[acyl-carrier protein] (n-C18:1) + Diphosphate  (cytosol)
   Genes: aas [b2836] and acpP [b1094]

50. acyl-[acyl-carrier-protein] synthetase  (n-C18:0), EC 6.2.1.20
   acyl carrier protein + ATP + octadecanoate (n-C18:0) => AMP + Octadecanoyl-ACP (n-C18:0ACP) + Diphosphate  (cytosol)
   Genes: aas [b2836] and acpP [b1094]

51. acyl-[acyl-carrier-protein] synthetase  (n-C12:0), EC 6.2.1.
   acyl carrier protein + ATP + Dodecanoate (n-C12:0) => AMP + Dodecanoyl-ACP (n-C12:0ACP) + Diphosphate  (cytosol)
   Genes: aas [b2836] and acpP [b1094]

52. fatty-acyl-ACP hydrolase, EC 3.1.2.21
   Dodecanoyl-ACP (n-C12:0ACP) + H2O => acyl carrier protein + Dodecanoate (n-C12:0) + H+  (cytosol)
   Genes: acpH [b0404]

53. acyl-[acyl-carrier-protein] synthetase  (n-C10:0), EC 6.2.1.20
   acyl carrier protein + ATP + Decanoate (n-C10:0) => AMP + Decanoyl-ACP (n-C10:0ACP) + Diphosphate  (cytosol)
   Genes: aas [b2836] and acpP [b1094]

54. fatty-acyl-ACP hydrolase, EC 3.1.2.21
   Decanoyl-ACP (n-C10:0ACP) + H2O => acyl carrier protein + Decanoate (n-C10:0) + H+  (cytosol)
   Genes: acpH [b0404]

55. acyl-[acyl-carrier-protein] synthetase  (n-C8:0), EC 6.2.1.
   acyl carrier protein + ATP + octanoate (n-C8:0) => AMP + Octanoyl-ACP (n-C8:0ACP) + Diphosphate  (cytosol)
   Genes: aas [b2836] and acpP [b1094]

56. fatty-acyl-ACP hydrolase, EC 3.1.2.21
   H2O + Octanoyl-ACP (n-C8:0ACP) => acyl carrier protein + H+ + octanoate (n-C8:0)  (cytosol)
   Genes: acpH [b0404]

57. enoyl-[acyl-carrier-protein] reductase (NADPH) (n-C16:1), EC 1.3.1.10
   H+ + NADPH + trans-3-cis-9-palmitoleoyl-[acyl-carrier protein] => cis-hexadec-9-enoyl-[acyl-carrier protein] (n-C16:1) + NADP+  (cytosol)
   Genes: fabI [b1288]

58. fatty-acyl-ACP hydrolase, EC 3.1.2.14
   H2O + cis-tetradec-7-enoyl-[acyl-carrier protein] (n-C14:1) => acyl carrier protein + H+ + tetradecenoate (n-C14:1)  (cytosol)
   Genes: acpH [b0404]

59. enoyl-[acyl-carrier-protein] reductase (NADPH) (n-C16:0), EC 1.3.1.10
   H+ + NADPH + trans-Hexadec-2-enoyl-[acyl-carrier protein] => NADP+ + Palmitoyl-ACP (n-C16:0ACP)  (cytosol)
   Genes: fabI [b1288]

60. enoyl-[acyl-carrier-protein] reductase (NADPH) (n-C14:0), EC 2.3.1.86
   H+ + NADPH + trans-Tetradec-2-enoyl-[acyl-carrier protein] => Myristoyl-ACP (n-C14:0ACP) + NADP+  (cytosol)
   Genes: fabI [b1288]

61. enoyl-[acyl-carrier-protein] reductase (NADPH) (n-C12:0), EC 2.3.1.86
   H+ + NADPH + trans-Dodec-2-enoyl-[acyl-carrier protein] => Dodecanoyl-ACP (n-C12:0ACP) + NADP+  (cytosol)
   Genes: fabI [b1288]

62. enoyl-[acyl-carrier-protein] reductase (NADPH) (n-C10:0), EC 2.3.1.86
   H+ + NADPH + trans-Dec-2-enoyl-[acyl-carrier protein] => Decanoyl-ACP (n-C10:0ACP) + NADP+  (cytosol)
   Genes: fabI [b1288]

63. trans-2-decenoyl-ACP isomerase
   trans-Dec-2-enoyl-[acyl-carrier protein] <=> cis-dec-3-enoyl-[acyl-carrier protein] (n-C10:1)  (cytosol)
   Genes: fabA [b0954]

64. 3-oxoacyl-[acyl-carrier-protein] synthase (n-C12:1), EC 2.3.1.41
   cis-dec-3-enoyl-[acyl-carrier protein] (n-C10:1) + H+ + Malonyl-[acyl-carrier protein] => 3-oxo-cis-dodec-5-enoyl-[acyl-carrier protein] + acyl carrier protein + CO2  (cytosol)
   Genes: fabB [b2323]

65. 3-oxoacyl-[acyl-carrier-protein] reductase (n-C12:1), EC 1.1.1.100
   3-oxo-cis-dodec-5-enoyl-[acyl-carrier protein] + H+ + NADPH => (R)-3-hydroxy-cis-dodec-5-enoyl-[acyl-carrier protein] + NADP+  (cytosol)
   Genes: fabG [b1093]

66. 3-hydroxyacyl-[acyl-carrier-protein] dehydratase (n-C12:1), EC 4.2.1.61
   (R)-3-hydroxy-cis-dodec-5-enoyl-[acyl-carrier protein] => H2O + trans-3-cis-5-dodecenoyl-[acyl-carrier protein]  (cytosol)
   Genes: fabZ [b0180] or fabA [b0954]

67. enoyl-[acyl-carrier-protein] reductase (NADH) (n-C12:1), EC 1.3.1.9
   H+ + NADH + trans-3-cis-5-dodecenoyl-[acyl-carrier protein] => cis-dodec-5-enoyl-[acyl-carrier protein] (n-C12:1) + NAD+  (cytosol)
   Genes: fabI [b1288]

68. 3-oxoacyl-[acyl-carrier-protein] synthase (n-C14:1), EC 2.3.1.41
   cis-dodec-5-enoyl-[acyl-carrier protein] (n-C12:1) + H+ + Malonyl-[acyl-carrier protein] => 3-oxo-cis-myristol-7-eoyl-[acyl-carrier protein] + acyl carrier protein + CO2  (cytosol)
   Genes: fabB [b2323]

69. 3-oxoacyl-[acyl-carrier-protein] reductase (n-C14:1), EC 1.1.1.100
   3-oxo-cis-myristol-7-eoyl-[acyl-carrier protein] + H+ + NADPH => (R)-3-hydroxy-cis-myristol-7-eoyl-[acyl-carrier protein] + NADP+  (cytosol)
   Genes: fabG [b1093]

70. 3-hydroxyacyl-[acyl-carrier-protein] dehydratase (n-C14:1), EC 4.2.1.61
   (R)-3-hydroxy-cis-myristol-7-eoyl-[acyl-carrier protein] => H2O + trans-3-cis-7-myristoleoyl-[acyl-carrier protein]  (cytosol)
   Genes: fabA [b0954] or fabZ [b0180]

71. enoyl-[acyl-carrier-protein] reductase (NADH) (n-C14:1), EC 1.3.1.9
   H+ + NADH + trans-3-cis-7-myristoleoyl-[acyl-carrier protein] => NAD+ + cis-tetradec-7-enoyl-[acyl-carrier protein] (n-C14:1)  (cytosol)
   Genes: fabI [b1288]

72. enoyl-[acyl-carrier-protein] reductase (NADPH) (n-C14:1), EC 1.3.1.10
   H+ + NADPH + trans-3-cis-7-myristoleoyl-[acyl-carrier protein] => NADP+ + cis-tetradec-7-enoyl-[acyl-carrier protein] (n-C14:1)  (cytosol)
   Genes: fabI [b1288]

73. enoyl-[acyl-carrier-protein] reductase (NADPH) (n-C12:1), EC 1.3.1.10
   H+ + NADPH + trans-3-cis-5-dodecenoyl-[acyl-carrier protein] => cis-dodec-5-enoyl-[acyl-carrier protein] (n-C12:1) + NADP+  (cytosol)
   Genes: fabI [b1288]

74. enoyl-[acyl-carrier-protein] reductase (NADPH) (n-C8:0), EC 2.3.1.86
   H+ + NADPH + trans-Oct-2-enoyl-[acyl-carrier protein] => NADP+ + Octanoyl-ACP (n-C8:0ACP)  (cytosol)
   Genes: fabI [b1288]

75. enoyl-[acyl-carrier-protein] reductase (NADPH) (n-C6:0), EC 2.3.1.86
   H+ + NADPH + trans-Hex-2-enoyl-[acyl-carrier protein] => Hexanoyl-ACP (n-C6:0ACP) + NADP+  (cytosol)
   Genes: fabI [b1288]

76. enoyl-[acyl-carrier-protein] reductase (NADPH) (n-C4:0), EC 2.3.1.86
   But-2-enoyl-[acyl-carrier protein] + H+ + NADPH => Butyryl-ACP (n-C4:0ACP) + NADP+  (cytosol)
   Genes: fabI [b1288]

77. D-alanine-D-alanine ligase (reversible), EC 6.3.2.4
   2 D-Alanine + ATP <=> ADP + D-Alanyl-D-alanine + H+ + Phosphate  (cytosol)
   Genes: ddlA [b0381] or ddlB [b0092]

78. UDP-N-acetylmuramoyl-L-alanyl-D-glutamyl-meso-2,6-diaminopimeloyl-D-alanyl-D-alanine synthetase, EC 6.3.2.10
   D-Alanyl-D-alanine + ATP + UDP-N-acetylmuramoyl-L-alanyl-D-gamma-glutamyl-meso-2,6-diaminopimelate => ADP + H+ + Phosphate + UDP-N-acetylmuramoyl-L-alanyl-D-glutamyl-meso-2,6-diaminopimeloyl-D-alanyl-D-alanine  (cytosol)
   Genes: murF [b0086]

79. phospho-N-acetylmuramoyl-pentapeptide-transferase (meso-2,6-diaminopimelate), EC 2.7.8.13
   Undecaprenyl phosphate + UDP-N-acetylmuramoyl-L-alanyl-D-glutamyl-meso-2,6-diaminopimeloyl-D-alanyl-D-alanine => Undecaprenyl-diphospho-N-acetylmuramoyl-L-alanyl-D-glutamyl-meso-2,6-diaminopimeloyl-D-alanyl-D-alanine + UMP  (cytosol)
   Genes: mraY [b0087]

80. UDP-N-acetylglucosamine-N-acetylmuramyl-(pentapeptide)pyrophosphoryl-undecaprenol N-acetylglucosamine transferase, EC 2.4.1.227
   UDP-N-acetyl-D-glucosamine + Undecaprenyl-diphospho-N-acetylmuramoyl-L-alanyl-D-glutamyl-meso-2,6-diaminopimeloyl-D-alanyl-D-alanine => H+ + Undecaprenyl-diphospho-N-acetylmuramoyl-(N-acetylglucosamine)-L-ala-D-glu-meso-2,6-diaminopimeloyl-D-ala-D-ala + UDP  (cytosol)
   Genes: murG [b0090]

81. Ethanolamine ammonia-lyase, EC 4.3.1.7
   Ethanolamine => Acetaldehyde + Ammonium  (cytosol)
   Genes: eutC [b2440] and eutB [b2441]

82. fatty-acid-CoA ligase (decanoate transport via vectoral Co-A coupling)
   ATP [cytosol] + CoA [cytosol] + Decanoate (n-C10:0) [periplasm] + H+ [periplasm] => AMP [cytosol] + Decanoyl-CoA (n-C10:0CoA) [cytosol] + H+ [cytosol] + Diphosphate [cytosol]
   Genes: fadD [b1805] or fadK [b1701]

83. fatty-acid-CoA thioesterase (decanoate), EC 3.1.2.2
   Decanoyl-CoA (n-C10:0CoA) + H2O => CoA + Decanoate (n-C10:0) + H+  (cytosol)
   Genes: tesB [b0452]

84. fatty-acid-CoA ligase (dodecanoate transport via vectoral Co-A coupling)
   ATP [cytosol] + CoA [cytosol] + Dodecanoate (n-C12:0) [periplasm] + H+ [periplasm] => AMP [cytosol] + Dodecanoyl-CoA (n-C12:0CoA) [cytosol] + H+ [cytosol] + Diphosphate [cytosol]
   Genes: fadK [b1701] or fadD [b1805]

85. fatty-acid-CoA thioesterase (dodecanoate), EC 3.1.2.2
   Dodecanoyl-CoA (n-C12:0CoA) + H2O => CoA + Dodecanoate (n-C12:0) + H+  (cytosol)
   Genes: tesB [b0452]

86. fatty-acid-CoA ligase (tetradecanoate transport via vectoral Co-A coupling)
   ATP [cytosol] + CoA [cytosol] + H+ [periplasm] + tetradecanoate (n-C14:0) [periplasm] => AMP [cytosol] + H+ [cytosol] + Diphosphate [cytosol] + Tetradecanoyl-CoA (n-C14:0CoA) [cytosol]
   Genes: fadK [b1701] or fadD [b1805]

87. fatty-acid-CoA thioesterase (tetradecanoate), EC 3.1.2.2
   H2O + Tetradecanoyl-CoA (n-C14:0CoA) => CoA + H+ + tetradecanoate (n-C14:0)  (cytosol)
   Genes: tesB [b0452]

88. fatty-acid-CoA ligase (tetradecenoate transport via vectoral Co-A coupling)
   ATP [cytosol] + CoA [cytosol] + H+ [periplasm] + tetradecenoate (n-C14:1) [periplasm] => AMP [cytosol] + H+ [cytosol] + Diphosphate [cytosol] + Tetradecenoyl-CoA (n-C14:1CoA) [cytosol]
   Genes: fadK [b1701] or fadD [b1805]

89. fatty-acid-CoA thioesterase (tetradecenoate)
   H2O + Tetradecenoyl-CoA (n-C14:1CoA) => CoA + H+ + tetradecenoate (n-C14:1)  (cytosol)
   Genes: tesB [b0452]

90. fatty-acid-CoA ligase (hexadecanoate transport via vectoral Co-A coupling)
   ATP [cytosol] + CoA [cytosol] + H+ [periplasm] + Hexadecanoate (n-C16:0) [periplasm] => AMP [cytosol] + H+ [cytosol] + Palmitoyl-CoA (n-C16:0CoA) [cytosol] + Diphosphate [cytosol]
   Genes: fadK [b1701] or fadD [b1805]

91. fatty-acid-CoA thioesterase (hexadecanoate), EC 3.1.2.2, 3.1.2.22
   H2O + Palmitoyl-CoA (n-C16:0CoA) => CoA + H+ + Hexadecanoate (n-C16:0)  (cytosol)
   Genes: tesB [b0452]

92. fatty-acid-CoA ligase (hexadecenoate transport via vectoral Co-A coupling)
   ATP [cytosol] + CoA [cytosol] + H+ [periplasm] + Hexadecenoate (n-C16:1) [periplasm] => AMP [cytosol] + H+ [cytosol] + Hexadecenoyl-CoA (n-C16:1CoA) [cytosol] + Diphosphate [cytosol]
   Genes: fadD [b1805] or fadK [b1701]

93. fatty-acid-CoA thioesterase (hexadecenoate)
   H2O + Hexadecenoyl-CoA (n-C16:1CoA) => CoA + H+ + Hexadecenoate (n-C16:1)  (cytosol)
   Genes: tesB [b0452]

94. fatty-acid-CoA ligase (octadecanoate transport via vectoral Co-A coupling)
   ATP [cytosol] + CoA [cytosol] + H+ [periplasm] + octadecanoate (n-C18:0) [periplasm] => AMP [cytosol] + H+ [cytosol] + Diphosphate [cytosol] + Stearoyl-CoA (n-C18:0CoA) [cytosol]
   Genes: fadK [b1701] or fadD [b1805]

95. fatty-acid-CoA thioesterase (octadecanoate), EC 3.1.2.2
   H2O + Stearoyl-CoA (n-C18:0CoA) => CoA + H+ + octadecanoate (n-C18:0)  (cytosol)
   Genes: tesB [b0452]

96. fatty-acid-CoA ligase (octadecenoate transport via vectoral Co-A coupling)
   ATP [cytosol] + CoA [cytosol] + H+ [periplasm] + octadecenoate (n-C18:1) [periplasm] => AMP [cytosol] + H+ [cytosol] + Octadecenoyl-CoA (n-C18:1CoA) [cytosol] + Diphosphate [cytosol]
   Genes: fadD [b1805] or fadK [b1701]

97. fatty-acid-CoA thioesterase (octadecenoate)
   H2O + Octadecenoyl-CoA (n-C18:1CoA) => CoA + H+ + octadecenoate (n-C18:1)  (cytosol)
   Genes: tesB [b0452]

98. fatty-acid-CoA ligase (hexanoate transport via vectoral Co-A coupling)
   ATP [cytosol] + CoA [cytosol] + H+ [periplasm] + Hexanoate (n-C6:0) [periplasm] => AMP [cytosol] + H+ [cytosol] + Hexanoyl-CoA (n-C6:0CoA) [cytosol] + Diphosphate [cytosol]
   Genes: fadD [b1805] or fadK [b1701]

99. fatty-acid-CoA thioesterase (hexanoate)
   H2O + Hexanoyl-CoA (n-C6:0CoA) => CoA + H+ + Hexanoate (n-C6:0)  (cytosol)
   Genes: tesB [b0452]

100. fatty-acid-CoA ligase (octanoate transport via vectoral Co-A coupling)
   ATP [cytosol] + CoA [cytosol] + H+ [periplasm] + octanoate (n-C8:0) [periplasm] => AMP [cytosol] + H+ [cytosol] + Octanoyl-CoA (n-C8:0CoA) [cytosol] + Diphosphate [cytosol]
   Genes: fadD [b1805] or fadK [b1701]

101. fatty-acid-CoA thioesterase (octanoate)
   H2O + Octanoyl-CoA (n-C8:0CoA) => CoA + H+ + octanoate (n-C8:0)  (cytosol)
   Genes: tesB [b0452]

102. glucosamine-1-phosphate N-acetyltransferase, EC 2.3.1.157, 2.3.1.4
   Acetyl-CoA + D-Glucosamine 1-phosphate => N-Acetyl-D-glucosamine 1-phosphate + CoA + H+  (cytosol)
   Genes: glmU [b3730]

103. UDP-N-acetylglucosamine diphosphorylase, EC 2.7.7.23
   N-Acetyl-D-glucosamine 1-phosphate + H+ + UTP => Diphosphate + UDP-N-acetyl-D-glucosamine  (cytosol)
   Genes: glmU [b3730]

104. UDP-N-acetylglucosamine:undecaprenylphosphate N-acetylglucosamine -1-phosphate transferase
   UDP-N-acetyl-D-glucosamine + Undecaprenyl phosphate => UMP + Undecaprenyl diphospho N-acetyl-glucosamine  (cytosol)
   Genes: wecA [b3784]

105. UDP-N-acetyl-D-mannosaminuronic acid transferase, EC 2.4.1.180
   UDP-N-acetyl-D-mannosaminouronate + Undecaprenyl diphospho N-acetyl-glucosamine => H+ + UDP + Undecaprenyl-diphospho-N-acetylglucosamine-N-acetylmannosaminuronate  (cytosol)
   Genes: rffM [b3794]

106. dTDP-N-4-acetamido-4,6-dideoxy-D-galactose transferase, EC 2.4.1.325
   dTDP-4-acetamido-4,6-dideoxy-D-galactose + Undecaprenyl-diphospho-N-acetylglucosamine-N-acetylmannosaminuronate => dTDP + H+ + Undecaprenyl-diphospho N-acetylglucosamine-N-acetylmannosaminuronate-N-acetamido-4,6-dideoxy-D-galactose  (cytosol)
   Genes: wecF [b4481]

107. UDP-N-acetylglucosamine 2-epimerase, EC 5.1.3.14
   UDP-N-acetyl-D-glucosamine <=> UDP-N-acetyl-D-mannosamine  (cytosol)
   Genes: wecB [b3786]

108. UDP-N-acetyl-D-mannosamine oxidoreductase, EC 1.1.1.336
   H2O + 2 NAD+ + UDP-N-acetyl-D-mannosamine => 3 H+ + 2 NADH + UDP-N-acetyl-D-mannosaminouronate  (cytosol)
   Genes: wecC [b3787]

109. UDP-N-acetylglucosamine 1-carboxyvinyltransferase, EC 2.5.1.7
   Phosphoenolpyruvate + UDP-N-acetyl-D-glucosamine => Phosphate + UDP-N-acetyl-3-O-(1-carboxyvinyl)-D-glucosamine  (cytosol)
   Genes: murA [b3189]

110. UDP-N-acetylenolpyruvoylglucosamine reductase, EC 1.3.1.98
   H+ + NADPH + UDP-N-acetyl-3-O-(1-carboxyvinyl)-D-glucosamine => NADP+ + UDP-N-acetylmuramate  (cytosol)
   Genes: murB [b3972]

111. UDP-N-acetylmuramoyl-L-alanine synthetase, EC 6.3.2.8
   L-Alanine + ATP + UDP-N-acetylmuramate => ADP + H+ + Phosphate + UDP-N-acetylmuramoyl-L-alanine  (cytosol)
   Genes: murC [b0091]

112. UDP-N-acetylmuramoyl-L-alanyl-D-glutamate synthetase, EC 6.3.2.9
   ATP + D-Glutamate + UDP-N-acetylmuramoyl-L-alanine => ADP + H+ + Phosphate + UDP-N-acetylmuramoyl-L-alanyl-D-glutamate  (cytosol)
   Genes: murD [b0088]

113. UDP-N-acetylmuramoyl-L-alanyl-D-glutamyl-meso-2,6-diaminopimelate synthetase, EC 6.3.2.13
   meso-2,6-Diaminoheptanedioate + ATP + UDP-N-acetylmuramoyl-L-alanyl-D-glutamate => ADP + H+ + Phosphate + UDP-N-acetylmuramoyl-L-alanyl-D-gamma-glutamyl-meso-2,6-diaminopimelate  (cytosol)
   Genes: murE [b0085]

114. glucose-1-phosphate thymidylyltransferase, EC 2.7.7.24
   dTTP + D-Glucose 1-phosphate + H+ => dTDPglucose + Diphosphate  (cytosol)
   Genes: rfbA [b2039] or rffH [b3789]

115. dTDPglucose 4,6-dehydratase, EC 4.2.1.46
   dTDPglucose => dTDP-4-dehydro-6-deoxy-D-glucose + H2O  (cytosol)
   Genes: rffG [b3788] or rfbB [b2041]

116. dTDP-4-amino-4,6-dideoxy-D-glucose transaminase, EC 2.6.1.59
   dTDP-4-dehydro-6-deoxy-D-glucose + L-Glutamate => 2-Oxoglutarate + dTDP-4-amino-4,6-dideoxy-D-galactose  (cytosol)
   Genes: wecE [b3791]

117. dTDP-4-amino-4,6-dideoxy-D-glucose acetyltransferase, EC 2.3.1.210
   Acetyl-CoA + dTDP-4-amino-4,6-dideoxy-D-galactose => CoA + dTDP-4-acetamido-4,6-dideoxy-D-galactose + H+  (cytosol)
   Genes: rffC [b3790]

118. dTDP-4-dehydrorhamnose 3,5-epimerase, EC 5.1.3.13
   dTDP-4-dehydro-6-deoxy-D-glucose => dTDP-4-dehydro-6-deoxy-L-mannose  (cytosol)
   Genes: rfbC [b2038]

119. dTDP-4-dehydrorhamnose reductase, EC 1.1.1.133
   dTDP-4-dehydro-6-deoxy-L-mannose + H+ + NADPH => dTDP-L-rhamnose + NADP+  (cytosol)
   Genes: rfbD [b2040]

120. UTP-glucose-1-phosphate uridylyltransferase (irreversible), EC 2.7.7.64, 2.7.7.9
   D-Glucose 1-phosphate + H+ + UTP => Diphosphate + UDPglucose  (cytosol)
   Genes: galU [b1236]

121. UDPglucose 6-dehydrogenase, EC 1.1.1.22
   H2O + 2 NAD+ + UDPglucose => 3 H+ + 2 NADH + UDP-D-glucuronate  (cytosol)
   Genes: ugd [b2028]

122. glutamine-fructose-6-phosphate transaminase, EC 2.6.1.16
   D-Fructose 6-phosphate + L-Glutamine => D-Glucosamine 6-phosphate + L-Glutamate  (cytosol)
   Genes: glmS [b3729]

123. phosphoglucosamine mutase, EC 5.4.2.10
   D-Glucosamine 1-phosphate <=> D-Glucosamine 6-phosphate  (cytosol)
   Genes: glmM [b3176]

124. glutamate racemase, EC 5.1.1.3
   D-Glutamate <=> L-Glutamate  (cytosol)
   Genes: murI [b3967]

125. myo-inositol 1-phosphatase, EC 3.1.3.25
   H2O + 1D-myo-Inositol 1-phosphate => myo-Inositol + Phosphate  (cytosol)
   Genes: suhB [b2533]

126. undecaprenyl-diphosphatase
   H2O + Undecaprenyl diphosphate => H+ + Phosphate + Undecaprenyl phosphate  (cytosol)
   Genes: ybjG [b0841] or pgpB [b1278] or bacA [b3057]

127. undecaprenyl-diphosphatase (periplasm)
   H2O + Undecaprenyl diphosphate => H+ + Phosphate + Undecaprenyl phosphate  (periplasm)
   Genes: pgpB [b1278] or bacA [b3057] or ybjG [b0841]

128. UDPgalactopyranose mutase, EC 5.4.99.9
   UDPgalactose => UDP-D-galacto-1,4-furanose  (cytosol)
   Genes: glf [b2036]

129. GDP-4-dehydro-6-deoxy-D-mannose epimerase, EC 5
   GDP-4-dehydro-6-deoxy-D-mannose => GDP-4-oxo-L-fucose  (cytosol)
   Genes: fcl [b2052]

130. GDP-4-oxo-L-fucose reductase, EC 1.1.1.271
   GDP-4-oxo-L-fucose + H+ + NADPH => GDP-L-fucose + NADP+  (cytosol)
   Genes: fcl [b2052]

131. GDP-mannose mannosyl hydrolase
   GDP-D-mannose + H2O => GDP + H+ + D-Mannose  (cytosol)
   Genes: gmm [b2051]

132. GDP-mannose phyrophosphatase, EC 3.6.1.-, 3.6.1.21
   GDP-D-mannose + H2O => GMP + 2 H+ + D-Mannose 1-phosphate  (cytosol)
   Genes: nudK [b2467]

133. mannose-1-phosphate guanylyltransferase (GDP), EC 2.7.7.22
   GDP + H+ + D-Mannose 1-phosphate => GDP-D-mannose + Phosphate  (cytosol)
   Genes: cpsB [b2049]

134. GDP-D-mannose dehydratase, EC 4.2.1.47
   GDP-D-mannose => GDP-4-dehydro-6-deoxy-D-mannose + H2O  (cytosol)
   Genes: gmd [b2053]

Genes: fabA, fabZ, fabG, fabB, fabF, aas, acpP, wecF, wecA, rffM, ddlA, ddlB, fabI, eutC, eutB, acpH, tesB, fadD, fadK, glmU, rfbA, rffH, galU, fcl, gmm, nudK, glmS, murI, gmd, cpsB, suhB, mraY, glmM, rffC, wecE, rfbC, rfbD, rffG, rfbB, murE, wecC, wecB, murA, murG, murD, murC, murB, ybjG, pgpB, bacA, glf, ugd, murF

Subsystem: Cell Envelope Biosynthesis